One subsystem of P1_A2 (Mvgnu/glyclact), a genome-scale metabolic model of an organism or community that the file does not name: 5 reactions and 2 genes.
The model file names no subsystems; reactions are grouped by the subsystem or pathway that their identifiers have in BiGG, VMH, KEGG or MetaCyc, so a group may be only a fragment of its pathway.

reaction | equation | compartment | EC | gene rule | PMID
Dihydropyrimidinase (5,6-dihydrouracil) | 5,6-dihydrouracil + H2O -> N-Carbamoyl-beta-alanine + H+ | cytosol | 3.5.2.2 | - | -
Dihydropyrimidinase (dihydrothymine) | 5,6-Dihydrothymine + H2O -> 3-Ureidoisobutyrate + H+ | cytosol | 3.5.2.2 | - | -
Beta-ureidopropionase (D-3-amino-isobutanoate forming) | 3-Ureidoisobutyrate + H2O + 2 H+ -> D-3-Amino-isobutanoate + CO2 + Ammonium | cytosol | - | AJJDEDNH_01332 | -
Dihydrouracil dehydrogenase (NADP) | 5,6-dihydrouracil + NADP+ <-> H+ + NADPH + Uracil | cytosol | 1.3.1.2 | AJJDEDNH_04385 | -
Dihydrothymin dehydrogenase (NADP) | 5,6-Dihydrothymine + NADP+ <-> H+ + NADPH + Thymine | cytosol | 1.3.1.2 | AJJDEDNH_04385 | -

Genes: AJJDEDNH_01332, AJJDEDNH_04385

Subsystem: Pyrimidine catabolism